ClAceto2 (MartinsMednis/ModeRator): Cysteine metabolism
Organism: Clostridium acetobutylicum ATCC 824
3 reactions and 3 genes.

1. acetyl-CoA:L-serine O-acetyltransferase (R00586), EC 2.3.1.30
   Acetyl-CoA + L-Serine -> CoA + O-Acetyl-L-serine  (cytoplasm)
   Genes: CAC0687

2. O3-acetyl-L-serine:hydrogen-sulfide (R00897), EC 2.5.1.47, 2.5.1.65
   Hydrogen sulfide + O-Acetyl-L-serine -> Acetate + 0.31 H+ + L-Cysteine  (cytoplasm)
   Genes: CAC0931|CAC2235

3. L-Cysteine hydrogen-sulfide-lyase (deaminating pyruvate-forming) (R00782), EC 4.4.1.1, 4.4.1.8
   H2O + 0.3 H+ + L-Cysteine -> NH3 + Pyruvate + Hydrogen sulfide  (cytoplasm)
   Genes: CAC0391

Genes: CAC0687, CAC0391, CAC0931|CAC2235